AGORA2 Streptococcus mutans M230: Vitamin B6 metabolism
Organism: Streptococcus mutans M230
6 reactions and 7 genes.

1. Pyridoxine biosynthesis glutamine amidotransferase, EC 2.4.2.-
   Glyceraldehyde 3-phosphate + L-glutamine + D-ribulose 5-phosphate(2-) -> L-glutamate + 3 H2O + H+ + phosphate + Pyridoxal 5-phosphate  (cytosol)
   MetaNetX MNXR79873

2. O-Phospho-4-hydroxy-L-threonine:2-oxoglutarate aminotransferase, EC 2.6.1.52
   L-glutamate + 2-Oxo-3-hydroxy-4-phosphobutanoate <-> 2-Oxoglutarate + O-Phospho-4-hydroxy-L-threonine  (cytosol)
   Genes: 857100.3.17.peg
   MetaNetX MNXR32039

3. 4-Hydroxy-L-threonine synthase, EC 4.2.3.1
   H2O + O-Phospho-4-hydroxy-L-threonine -> 4-Hydroxy-L-threonine + phosphate  (cytosol)
   Genes: SMU108_RS06700 or thrC [WP_002269369.1]
   MetaNetX MNXR239

4. Pyridoxamine Kinase, EC 2.7.1.35
   ATP + Pyridoxamine -> ADP + H+ + Pyridoxamine 5-phosphate  (cytosol)
   Genes: SMU108_RS04250 or (thrB [WP_002264309.1] or SMU108_RS04205)
   Rhea 25107; KEGG R02493; MetaNetX MNXR103357

5. Pyridoxal Kinase, EC 2.7.1.35
   ATP + Pyridoxal -> ADP + H+ + Pyridoxal 5-phosphate  (cytosol)
   Genes: 857100.3.1013_11.peg
   Rhea 10227; KEGG R00174; MetaNetX MNXR103361

6. Pyridoxine Kinase, EC 2.7.1.35
   ATP + Pyridoxine -> ADP + H+ + Pyridoxine 5-phosphate  (cytosol)
   Genes: SMU108_RS04250 or (thrB [WP_002264309.1] or SMU108_RS04205)
   Rhea 25111; KEGG R01909; MetaNetX MNXR103362